Reactions with no subsystem in Streptococcus suis SC070731
Subsystem of Path2Models BMID000000142208, a genome-scale metabolic model of Streptococcus suis SC070731. It holds 14 reactions and 21 genes.

reaction | equation | compartment | EC | gene rule | PMID
succinate:acceptor oxidoreductase | AH2 + fumarate(2-) ⇌ succinate(2-) + an oxidized electron acceptor | intracellular | 1.3.99.1 | NJAUSS_1974 | -
O3-acetyl-L-serine:thiosulfate 2-amino-2-carboxyethyltransferase (reducing, L-cysteine-forming) | H(+) + thioredoxin + trioxidosulfanidosulfate(1-) + O-acetyl-L-serine zwitterion ⇌ thioredoxin disulfide + acetate + L-cysteine zwitterion + HSO(3)(-) | intracellular | 2.5.1.47, 2.5.1.49, 4.2.99.8 | NJAUSS_0402 or NJAUSS_0966 | -
citrate oxaloacetate-lyase (forming acetate from the pro-S carboxymethyl group of citrate) | citrate ⇌ acetate + oxaloacetate | intracellular | 4.1.3.6 | NJAUSS_1113 | -
Cystathionine L-homocysteine-lyase (deaminating) | H2O + cystathionine ⇌ homocysteine zwitterion + NH4(+) + pyruvate | intracellular | 4.4.1.8 | NJAUSS_1442 | -
2-Acetolactate pyruvate-lyase (carboxylating) | pyruvate + 2-Hydroxyethyl-ThPP ⇌ H(+) + 2-acetyllactate + Thiamine diphosphate | intracellular | 2.2.1.6 | NJAUSS_1739 or NJAUSS_1740 | -
pyruvate:NAD+ 2-oxidoreductase (CoA-acetylating) | CoA + pyruvate + NAD(+) ⇌ NADH(2-) + CO(2) + acetyl-CoA(4-) | intracellular | 1.2.1.-, 1.2.1.51, 1.2.4.1, 1.8.1.4, 2.3.1.12 | NJAUSS_0206 or NJAUSS_0766 or NJAUSS_1693 or NJAUSS_1694 or NJAUSS_1695 or NJAUSS_1696 | -
Acetyl-CoA:carbon-dioxide ligase (ADP-forming) | acetyl-CoA(4-) + Carboxybiotin-carboxyl-carrier protein ⇌ malonyl-CoA(5-) + Holo-[carboxylase] | intracellular | 6.4.1.2 | NJAUSS_1656 or NJAUSS_1657 or NJAUSS_1658 or NJAUSS_1660 | -
biotin-carboxyl-carrier-protein:carbon-dioxide ligase (ADP-forming) | ATP + bicarbonate + Holo-[carboxylase] ⇌ Carboxybiotin-carboxyl-carrier protein + ADP + phosphate | intracellular | 6.3.4.14 | NJAUSS_1658 or NJAUSS_1656 or NJAUSS_1657 or NJAUSS_1660 | -
2-Oxoglutarate dehydrogenase complex | CoA + 2-oxoglutarate + NAD(+) ⇌ NADH(2-) + CO(2) + succinyl-CoA(5-) | intracellular | 1.2.1.52, 1.2.4.2, 1.8.1.4, 2.3.1.61 | NJAUSS_1693 | -
2-oxoglutarate:[dihydrolipoyllysine-residue succinyltransferase]-lipoyllysine 2-oxidoreductase (decarboxylating, acceptor-succinylating) | 2 H(+) + 2-oxoglutarate + Enzyme N6-(lipoyl)lysine ⇌ CO(2) + [Dihydrolipoyllysine-residue succinyltransferase] S-succinyldihydrolipoyllysine | intracellular | 1.2.4.2 | NJAUSS_1693 | -
RXN-13158.c | NAD(+) + (2R,3S)-3-isopropylmalate(2-) ⇌ NADH(2-) + CO(2) + 4-methyl-2-oxopentanoate | intracellular | 1.1.1.85 | NJAUSS_1793 | -
citrate hydroxymutase | isocitrate(3-) ⇌ citrate | intracellular | 4.2.1.3 | NJAUSS_1114 | -
3-isopropylmalate dehydratase | (2S)-2-isopropylmalate(2-) ⇌ (2R,3S)-3-isopropylmalate(2-) | intracellular | 4.2.1.33 | NJAUSS_1792 or NJAUSS_1791 | -
BIOMASS_REACTION | glycine + L-tyrosine zwitterion + L-aspartate(1-) + L-lysinium(1+) + L-threonine zwitterion + L-isoleucine zwitterion + L-leucine zwitterion + L-valine zwitterion + L-argininium(1+) + L-asparagine zwitterion + glutamate(1-) + L-glutamine zwitterion + L-proline + L-histidine zwitterion + L-alanine zwitterion + L-serine + L-cysteine zwitterion + L-methionine zwitterion + L-phenylalanine + L-tryptophan zwitterion + AMP + GMP(3-) + CMP + UMP(2-) + dAMP + dGMP(2-) + dCMP(2-) + dTMP + glycogen + ATP → ADP + phosphate + biomass | biomass | - | - | -

Genes: NJAUSS_1974, NJAUSS_1658, NJAUSS_1656, NJAUSS_1657, NJAUSS_1660, NJAUSS_0402, NJAUSS_0966, NJAUSS_1739, NJAUSS_1740, NJAUSS_1442, NJAUSS_1114, NJAUSS_0206, NJAUSS_0766, NJAUSS_1693, NJAUSS_1694, NJAUSS_1695, NJAUSS_1696, NJAUSS_1113, NJAUSS_1793, NJAUSS_1792, NJAUSS_1791